2702.487 (emmamglass/bacterialvaginosis_interactions): Starch and sucrose metabolism
Organism: Gardnerella vaginalis
9 reactions and 15 genes.
The model file names no subsystems; reactions are grouped by the subsystem or pathway that their identifiers have in BiGG, VMH, KEGG or MetaCyc, so a group may be only a fragment of its pathway.
The model names genes by KEGG entries, such as gvg:HMPREF0421_21227. These are probably homologs, not this organism's own genes.

1. 1,4-alpha-D-Glucan:orthophosphate alpha-D-glucosyltransferase, EC 2.4.1.1
   Glucose-1-phosphate + Amylose ⇌ Starch + Phosphate  (cytosol)
   Genes: gvg:HMPREF0421_21227 or gva:HMPREF0424_1299 or gvh:HMPREF9231_0306 or gva:HMPREF0424_1298 or gva:HMPREF0424_0023 or gva:HMPREF0424_0251 or gva:HMPREF0424_0610

2. Isomaltose 6-alpha-D-glucanohydrolase, EC 3.2.1.10
   Brachiose + H2O ⇌ beta-D-Glucose + ALPHA-D-GLUCOSE  (cytosol)
   Genes: gva:HMPREF0424_1332

3. Cellobiose Glucohydrolase, EC 3.2.1.21
   CELB + H2O ⇌ 2 beta-D-Glucose  (cytosol)
   Genes: noa:BKM31_32915 or now:GBF35_11770

4. maltose glucohydrolase, EC 3.2.1.20
   Maltose + H2O ⇌ 2 ALPHA-D-GLUCOSE  (cytosol)
   Genes: gwc:GWCH70_0704

5. R06088, EC 3.2.1.20, 3.2.1.26, 3.2.1.48
   H2O + Sucrose ⇌ FRUCTOSE + ALPHA-D-GLUCOSE  (cytosol)
   Genes: gwc:GWCH70_0704

6. Hexokinase, EC 2.7.1.1, 2.7.1.4
   ATP + FRUCTOSE ⇌ ADP + H+ + 6-O-phosphonato-beta-D-fructofuranose  (cytosol)
   Genes: gva:HMPREF0424_0462

7. beta-D-Glucose 1-phosphate 1,6-phosphomutase, EC 5.4.2.6
   beta-D-Glucose 1-phosphate ⇌ beta-D-Glucose 6-phosphate  (cytosol)
   Genes: osp:Odosp_1467 or ten:LPB136_00685

8. D-Glucoside glucohydrolase, EC 3.2.1.21
   D-Glucoside + H2O ⇌ ROH + D-Glucose  (cytosol)
   Genes: noa:BKM31_32915 or now:GBF35_11770

9. Maltose alpha-D-glucosylmutase, EC 5.4.99.16
   Maltose ⇌ TRHL  (cytosol)
   Genes: gva:HMPREF0424_1294